One subsystem of BF_RA_Cellulose (itsamit/BovineGut), a genome-scale metabolic model of an organism or community that the file does not name: 180 reactions and 77 genes (part 2 of 2).
The model file names no subsystems; reactions are grouped by the subsystem or pathway that their identifiers have in BiGG, VMH, KEGG or MetaCyc, so a group may be only a fragment of its pathway.

93. mannitol transport via PEP:Pyr PTS
   Phosphoenolpyruvate [c0bf] + D-Mannitol [extracellular space] ⇌ D-mannitol-1-phosphate [c0bf] + Pyruvate [c0bf]
   Genes: unknown genes and (fig|6666666.1032887.peg.602)

94. maltose transport via PEP:Pyr PTS
   Phosphoenolpyruvate [c0bf] + Maltose [extracellular space] ⇌ maltose-6-phosphate [c0bf] + Pyruvate [c0bf]
   Genes: unknown genes and (fig|6666666.1032887.peg.602)

95. sucrose transport via PEP:Pyr PTS
   Phosphoenolpyruvate [c0bf] + Sucrose [extracellular space] ⇌ 6-Phosphosucrose [c0bf] + Pyruvate [c0bf]
   Genes: unknown genes and (fig|6666666.1032887.peg.602) and unknown gene

96. Galactitol transport via PEP:Pyr PTS
   Phosphoenolpyruvate [c0bf] + Dulcose [extracellular space] ⇌ Galactitol 1-phosphate [c0bf] + Pyruvate [c0bf]
   Genes: (fig|6666666.1032887.peg.602) and unknown genes

97. N-Acetyl-D-glucosamine transport via PEP:Pyr PTS
   Phosphoenolpyruvate [c0bf] + N-Acetyl-D-glucosamine [extracellular space] ⇌ Pyruvate [c0bf] + N-Acetyl-D-glucosamine 6-phosphate [c0bf]
   Genes: unknown gene and (fig|6666666.1032887.peg.602) and unknown genes

98. arbutin transport via PEP:Pyr PTS
   Phosphoenolpyruvate [c0bf] + Ursin [extracellular space] ⇌ Arbutin-6P [c0bf] + Pyruvate [c0bf]
   Genes: unknown genes and (fig|6666666.1032887.peg.602) and unknown genes

99. D-sorbitol transport via PEP:Pyr PTS
   Phosphoenolpyruvate [c0bf] + Sorbitol [extracellular space] ⇌ Sorbitol 6-phosphate [c0bf] + Pyruvate [c0bf]
   Genes: unknown genes and (fig|6666666.1032887.peg.602) and unknown gene

100. D-mannose transport via PEP:Pyr PTS
   Phosphoenolpyruvate [c0bf] + D-Mannose [extracellular space] ⇌ D-mannose-6-phosphate [c0bf] + Pyruvate [c0bf]
   Genes: unknown gene and (fig|6666666.1032887.peg.602) and unknown genes

101. trehalose transport via PEP:Pyr PTS
   Phosphoenolpyruvate [c0bf] + TRHL [extracellular space] ⇌ Trehalose 6-phosphate [c0bf] + Pyruvate [c0bf]
   Genes: unknown gene and (fig|6666666.1032887.peg.602) and unknown genes

102. Na plus Proline L symporter
   L-Proline [extracellular space] + Na+ [extracellular space] ⇌ L-Proline [c0bf] + Na+ [c0bf]
   Genes: fig|6666666.1032887.peg.2502 or fig|6666666.1032887.peg.822

103. Cadmium translocating P type ATPase, EC 3.6.3.3, 3.6.3.46, 3.A.3.-.-
   Cd2+ [c0bf] + H2O [c0bf] + ATP [c0bf] → ADP [c0bf] + Phosphate [c0bf] + H+ [c0bf] + Cd2+ [extracellular space]
   Genes: fig|6666666.1032887.peg.1150 or fig|6666666.1032887.peg.3390 or fig|6666666.1032887.peg.3184 or fig|6666666.1032887.peg.83

104. Cob(1)alamin transport via ABC system, EC 3.6.3.33
   Cbl [extracellular space] + H2O [c0bf] + ATP [c0bf] → Cbl [c0bf] + ADP [c0bf] + Phosphate [c0bf] + H+ [c0bf]
   Genes: unknown gene and (fig|6666666.1032887.peg.3694 or fig|6666666.1032887.peg.2175) and (fig|6666666.1032887.peg.2180) and unknown gene

105. H2Ot5
   H2O [c0bf] → H2O [extracellular space]
   Genes: unknown gene

106. Na plus glutamate symport
   L-Glutamate [extracellular space] + Na+ [extracellular space] ⇌ L-Glutamate [c0bf] + Na+ [c0bf]
   Genes: fig|6666666.1032887.peg.1796

107. oligopeptide transporting ATPase, EC 3.6.3.23, 3.A.1.5.-
   Cys-Gly [extracellular space] + H2O [c0bf] + ATP [c0bf] → Cys-Gly [c0bf] + ADP [c0bf] + Phosphate [c0bf] + H+ [c0bf]
   Genes: fig|6666666.1032887.peg.2751

108. Ammonia transport via diffusion
   NH3 [extracellular space] ⇌ NH3 [c0bf]
   Genes: fig|6666666.1032887.peg.3920 or fig|6666666.1032887.peg.2758

109. NMN permease
   Nicotinamide ribonucleotide [extracellular space] ⇌ Nicotinamide ribonucleotide [c0bf]
   Genes: fig|6666666.1032887.peg.2290

110. oligopeptide transporting ATPase, EC 3.6.3.23, 3.A.1.5.-
   Gly-Met [extracellular space] + H2O [c0bf] + ATP [c0bf] → Gly-Met [c0bf] + ADP [c0bf] + Phosphate [c0bf] + H+ [c0bf]
   Genes: fig|6666666.1032887.peg.2751

111. phosphate transporting ATPase, EC 3.6.3.27, 3.A.1.7.-, 7.3.2.1
   H2O [c0bf] + ATP [c0bf] + Phosphate [extracellular space] ⇌ ADP [c0bf] + 2 Phosphate [c0bf] + H+ [c0bf]
   Genes: (fig|6666666.1032887.peg.1144) and unknown genes

112. nonpolar amino acid transporting ATPase, EC 3.6.3.22
   H2O [c0bf] + ATP [c0bf] + L-Methionine [extracellular space] → L-Methionine [c0bf] + ADP [c0bf] + Phosphate [c0bf] + H+ [c0bf]
   Genes: unknown gene and (fig|6666666.1032887.peg.3148 or fig|6666666.1032887.peg.721) and (fig|6666666.1032887.peg.722 or fig|6666666.1032887.peg.3147)

113. zinc transport via ABC system, EC 3.A.1.15.-, 7.2.2.s
   H2O [c0bf] + ATP [c0bf] + Zn2+ [extracellular space] → Zn2+ [c0bf] + ADP [c0bf] + Phosphate [c0bf] + H+ [c0bf]
   Genes: (fig|6666666.1032887.peg.739) and unknown genes

114. oligopeptide transporting ATPase, EC 3.6.3.23, 3.A.1.5.-
   ala-L-asp-L [extracellular space] + H2O [c0bf] + ATP [c0bf] → ala-L-asp-L [c0bf] + ADP [c0bf] + Phosphate [c0bf] + H+ [c0bf]
   Genes: fig|6666666.1032887.peg.2751

115. Gly-Phe ABC transporters, EC 3.A.1.5.-
   Gly-Phe [extracellular space] + H2O [c0bf] + ATP [c0bf] → ADP [c0bf] + Phosphate [c0bf] + H+ [c0bf] + Gly-Phe [c0bf]
   Genes: fig|6666666.1032887.peg.2751

116. D-xylose transport in via proton symport
   Xylose [extracellular space] + H+ [extracellular space] ⇌ H+ [c0bf] + Xylose [c0bf]
   Genes: fig|6666666.1032887.peg.1934

117. D methionine transport via ABC system, EC 7.4.2.j
   H2O [c0bf] + ATP [c0bf] + D-Methionine [extracellular space] → D-Methionine [c0bf] + ADP [c0bf] + Phosphate [c0bf] + H+ [c0bf]
   Genes: (fig|6666666.1032887.peg.3147 or fig|6666666.1032887.peg.722) and unknown gene and (fig|6666666.1032887.peg.3148 or fig|6666666.1032887.peg.721)

118. Gly-Cys ABC transporters, EC 3.A.1.5.-
   Gly-Cys [extracellular space] + H2O [c0bf] + ATP [c0bf] → ADP [c0bf] + Phosphate [c0bf] + H+ [c0bf] + Gly-Cys [c0bf]
   Genes: fig|6666666.1032887.peg.2751

119. oligopeptide transporting ATPase, EC 3.6.3.23, 3.A.1.5.-
   Gly-Gln [extracellular space] + H2O [c0bf] + ATP [c0bf] → ADP [c0bf] + Phosphate [c0bf] + H+ [c0bf] + Gly-Gln [c0bf]
   Genes: fig|6666666.1032887.peg.2751

120. riboflavin transport in via proton symport
   H+ [extracellular space] + Riboflavin [extracellular space] ⇌ H+ [c0bf] + Riboflavin [c0bf]
   Genes: fig|6666666.1032887.peg.1306

121. L arabinose transport via ABC system
   L-Arabinose [extracellular space] + H2O [c0bf] + ATP [c0bf] → ADP [c0bf] + Phosphate [c0bf] + H+ [c0bf] + L-Arabinose [c0bf]
   Genes: fig|6666666.1032887.peg.1972

122. ATP phosphohydrolase disaccharide importing, EC 3.6.3.18
   H2O [c0bf] + ATP [c0bf] + Amylotriose [extracellular space] → Amylotriose [c0bf] + ADP [c0bf] + Phosphate [c0bf] + H+ [c0bf]
   Genes: unknown gene and (fig|6666666.1032887.peg.1972) and (fig|6666666.1032887.peg.2981 or fig|6666666.1032887.peg.1812 or fig|6666666.1032887.peg.857 or fig|6666666.1032887.peg.2189 or fig|6666666.1032887.peg.525) and unknown gene

123. ATP phosphohydrolase vitamin B12 importing, EC 3.6.3.33
   Vitamin B12r [extracellular space] + H2O [c0bf] + ATP [c0bf] → Vitamin B12r [c0bf] + ADP [c0bf] + Phosphate [c0bf] + H+ [c0bf]
   Genes: (fig|6666666.1032887.peg.2180) and (fig|6666666.1032887.peg.2175 or fig|6666666.1032887.peg.3694) and unknown gene

124. monosaccharide transporting ATPase, EC 3.6.3.17
   Thyminose [extracellular space] + H2O [c0bf] + ATP [c0bf] → Thyminose [c0bf] + ADP [c0bf] + Phosphate [c0bf] + H+ [c0bf]
   Genes: unknown genes and (fig|6666666.1032887.peg.3711)

125. Maltose-ABC transport, EC 3.6.3.18, 3.6.3.19, 3.A.1.1.-
   H2O [c0bf] + ATP [c0bf] + Maltose [extracellular space] → ADP [c0bf] + Phosphate [c0bf] + H+ [c0bf] + Maltose [c0bf]
   Genes: fig|6666666.1032887.peg.1972 or fig|6666666.1032887.peg.1972 or (unknown gene and (fig|6666666.1032887.peg.857 or fig|6666666.1032887.peg.1812 or fig|6666666.1032887.peg.525 or fig|6666666.1032887.peg.2189 or fig|6666666.1032887.peg.2981) and unknown gene)

126. Arsenate transporter
   Arsenate [c0bf] → Arsenate [extracellular space]
   Genes: fig|6666666.1032887.peg.453

127. Gly-Try ABC transporters, EC 3.A.1.5.-
   Gly-Tyr [extracellular space] + H2O [c0bf] + ATP [c0bf] → ADP [c0bf] + Phosphate [c0bf] + H+ [c0bf] + Gly-Tyr [c0bf]
   Genes: fig|6666666.1032887.peg.2751

128. ATP phosphohydrolase ferric ion transporting, EC 3.6.3.30, 7.2.2.e
   H2O [c0bf] + ATP [c0bf] + fe3 [extracellular space] → fe3 [c0bf] + ADP [c0bf] + Phosphate [c0bf] + H+ [c0bf]
   Genes: unknown gene

129. Proton sodium antiport
   H+ [c0bf] + Na+ [extracellular space] ⇌ H+ [extracellular space] + Na+ [c0bf]
   Genes: fig|6666666.1032887.peg.3504 or fig|6666666.1032887.peg.1963 or fig|6666666.1032887.peg.2001 or ((fig|6666666.1032887.peg.2001 or fig|6666666.1032887.peg.1963 or fig|6666666.1032887.peg.3504) and unknown gene)

130. L-methionine S-oxide transport via ABC system
   H2O [c0bf] + ATP [c0bf] + L-Methionine S-oxide [extracellular space] → L-Methionine S-oxide [c0bf] + ADP [c0bf] + Phosphate [c0bf] + H+ [c0bf]
   Genes: (fig|6666666.1032887.peg.3147 or fig|6666666.1032887.peg.722) and (fig|6666666.1032887.peg.3148 or fig|6666666.1032887.peg.721) and unknown gene

131. Mercury (Hg+2) ABC transporter
   Hg2+ [c0bf] + H2O [c0bf] + ATP [c0bf] → ADP [c0bf] + Phosphate [c0bf] + H+ [c0bf] + Hg2+ [extracellular space]
   Genes: fig|6666666.1032887.peg.83 or fig|6666666.1032887.peg.3184 or fig|6666666.1032887.peg.3390 or fig|6666666.1032887.peg.1150

132. oligopeptide transporting ATPase, EC 3.6.3.23, 3.A.1.5.-
   H2O [c0bf] + ATP [c0bf] + Ala-Leu [extracellular space] → ADP [c0bf] + Phosphate [c0bf] + H+ [c0bf] + Ala-Leu [c0bf]
   Genes: fig|6666666.1032887.peg.2751

133. oligopeptide transporting ATPase, EC 3.6.3.23
   gly-asp-L [extracellular space] + H2O [c0bf] + ATP [c0bf] → ADP [c0bf] + Phosphate [c0bf] + H+ [c0bf] + gly-asp-L [c0bf]
   Genes: fig|6666666.1032887.peg.2751

134. D glucose transport via PEP Pyr PTS
   D-Glucose [extracellular space] + Phosphoenolpyruvate [c0bf] → Pyruvate [c0bf] + D-glucose-6-phosphate [c0bf]
   Genes: (fig|6666666.1032887.peg.602) and unknown genes Closed in the default model.

135. phosphate transport inout via three Na plus symporter, EC 2.A.58.-.-
   Phosphate [extracellular space] + 3 Na+ [extracellular space] ⇌ Phosphate [c0bf] + 3 Na+ [c0bf]
   Genes: fig|6666666.1032887.peg.3260

136. Hypoxanthine ion-coupled transport
   H+ [extracellular space] + HYXN [extracellular space] ⇌ H+ [c0bf] + HYXN [c0bf]
   Genes: fig|6666666.1032887.peg.523

137. Dipeptide transport via ABC system (gly-pro-L), EC 3.A.1.5.-
   gly-pro-L [extracellular space] + H2O [c0bf] + ATP [c0bf] → ADP [c0bf] + Phosphate [c0bf] + H+ [c0bf] + gly-pro-L [c0bf]
   Genes: fig|6666666.1032887.peg.2751

138. sulfate transport in via proton symport, EC 2.A.53.-.-
   Sulfate [extracellular space] + H+ [extracellular space] ⇌ Sulfate [c0bf] + H+ [c0bf]
   Genes: fig|6666666.1032887.peg.3135

139. maltohexaose transport via ABC system
   H2O [c0bf] + ATP [c0bf] + Maltohexaose [extracellular space] → ADP [c0bf] + Phosphate [c0bf] + H+ [c0bf] + Maltohexaose [c0bf]
   Genes: fig|6666666.1032887.peg.1972 or fig|6666666.1032887.peg.525 or fig|6666666.1032887.peg.2189 or fig|6666666.1032887.peg.857 or fig|6666666.1032887.peg.1812 or fig|6666666.1032887.peg.2981

140. Gly-Leu ABC transporters, EC 3.A.1.5.-
   Gly-Leu [extracellular space] + H2O [c0bf] + ATP [c0bf] → ADP [c0bf] + Phosphate [c0bf] + H+ [c0bf] + Gly-Leu [c0bf]
   Genes: fig|6666666.1032887.peg.2751

141. Biotin ABC transporter
   H2O [c0bf] + ATP [c0bf] + BIOT [extracellular space] → BIOT [c0bf] + ADP [c0bf] + Phosphate [c0bf] + H+ [c0bf]
   Genes: fig|6666666.1032887.peg.1470

142. potassium transport out via proton antiport, EC 2.A.37.-.-
   K+ [c0bf] + H+ [extracellular space] ⇌ H+ [c0bf] + K+ [extracellular space]
   Genes: fig|6666666.1032887.peg.682

143. O2 transport via diffusion
   O2 [extracellular space] ⇌ O2 [c0bf]
   Genes: unknown gene

144. Vitamin ABC transport
   Vitamin B12 [extracellular space] + H2O [c0bf] + ATP [c0bf] → Vitamin B12 [c0bf] + ADP [c0bf] + Phosphate [c0bf] + H+ [c0bf]
   Genes: (fig|6666666.1032887.peg.2180) and (fig|6666666.1032887.peg.3694 or fig|6666666.1032887.peg.2175) and unknown gene

145. Dipeptide transport via ABC system (gly-glu)
   gly-glu-L [extracellular space] + H2O [c0bf] + ATP [c0bf] → ADP [c0bf] + Phosphate [c0bf] + H+ [c0bf] + gly-glu-L [c0bf]
   Genes: fig|6666666.1032887.peg.2751

146. oligopeptide transporting ATPase, EC 3.6.3.23, 3.A.1.5.-
   Ala-Gln [extracellular space] + H2O [c0bf] + ATP [c0bf] → ADP [c0bf] + Phosphate [c0bf] + H+ [c0bf] + Ala-Gln [c0bf]
   Genes: fig|6666666.1032887.peg.2751

147. Uracil permease, EC 2.A.40.-.-
   H+ [extracellular space] + Uracil [extracellular space] ⇌ H+ [c0bf] + Uracil [c0bf]
   Genes: fig|6666666.1032887.peg.2816

148. Dipeptide transport via ABC system (met-ala), EC 3.A.1.5.-
   met-L-ala-L [extracellular space] + H2O [c0bf] + ATP [c0bf] → ADP [c0bf] + Phosphate [c0bf] + H+ [c0bf] + met-L-ala-L [c0bf]
   Genes: fig|6666666.1032887.peg.2751

149. Dipeptide transport via ABC system (gly-asn), EC 3.A.1.5.-
   gly-asn-L [extracellular space] + H2O [c0bf] + ATP [c0bf] → gly-asn-L [c0bf] + ADP [c0bf] + Phosphate [c0bf] + H+ [c0bf]
   Genes: fig|6666666.1032887.peg.2751

150. oligopeptide transporting ATPase, EC 3.6.3.23, 3.A.1.5.-
   H2O [c0bf] + ATP [c0bf] + Ala-His [extracellular space] → ADP [c0bf] + Phosphate [c0bf] + H+ [c0bf] + Ala-His [c0bf]
   Genes: fig|6666666.1032887.peg.2751

151. CO2 transporter via diffusion
   CO2 [extracellular space] ⇌ CO2 [c0bf]
   Genes: unknown gene

152. D-Glucose-ABC transport, EC 7.5.2.-
   H2O [c0bf] + ATP [c0bf] + D-Glucose [extracellular space] → ADP [c0bf] + Phosphate [c0bf] + D-Glucose [c0bf] + H+ [c0bf]
   Genes: fig|6666666.1032887.peg.1972 Closed in the default model.

153. rxn Glucose TRANS 2
   D-Glucose [extracellular space] ⇌ D-Glucose [c0bf]

154. Menaquinone transport
   Menaquinone 7 [extracellular space] → Menaquinone 7 [c0bf]
   Genes: unknown gene

155. manganese transport in via proton symport, EC 2.A.55.-.-
   H+ [extracellular space] + Mn2+ [extracellular space] → Mn2+ [c0bf] + H+ [c0bf]
   Genes: unknown gene

156. Octadecanoate transport via proton symport
   ocdca [extracellular space] + H+ [extracellular space] → H+ [c0bf] + ocdca [c0bf]
   Genes: unknown gene

157. Pantothenate sodium symporter
   PAN [extracellular space] + Na+ [extracellular space] → PAN [c0bf] + Na+ [c0bf]
   Genes: unknown gene

158. Branched chain amino acid:H+ symporter (Isoleucine)
   H+ [extracellular space] + L-Isoleucine [extracellular space] → L-Isoleucine [c0bf] + H+ [c0bf]
   Genes: unknown gene

159. L-tryptophan transport in via proton symport, EC 2.A.3.1.-
   L-Tryptophan [extracellular space] + H+ [extracellular space] → H+ [c0bf] + L-Tryptophan [c0bf]
   Genes: unknown gene

160. spermidine transport via ABC system, EC 3.6.3.31
   H2O [c0bf] + Spermidine [extracellular space] + ATP [c0bf] → ADP [c0bf] + Spermidine [c0bf] + H+ [c0bf] + Phosphate [c0bf]
   Genes: unknown gene

161. calcium transport in/out via proton antiporter, EC 2.A.19.-.-
   H+ [c0bf] + Ca2+ [extracellular space] → Ca2+ [c0bf] + H+ [extracellular space]
   Genes: unknown gene

162. Thiamine transporter
   Thiamin [extracellular space] + H+ [extracellular space] → H+ [c0bf] + Thiamin [c0bf]
   Genes: unknown gene

163. M-diaminopimelic acid ABC transport, EC 7.4.2.-
   H2O [c0bf] + meso-2,6-Diaminopimelate [extracellular space] + ATP [c0bf] → ADP [c0bf] + meso-2,6-Diaminopimelate [c0bf] + H+ [c0bf] + Phosphate [c0bf]
   Genes: unknown gene

164. folate transport via proton simport
   H+ [extracellular space] + Folate [extracellular space] → Folate [c0bf] + H+ [c0bf]
   Genes: unknown gene

165. chlorideion transport out via diffusion
   Cl- [extracellular space] → Cl- [c0bf]
   Genes: unknown gene

166. Heme transport via ABC system
   H2O [c0bf] + Heme [extracellular space] + ATP [c0bf] → ADP [c0bf] + Heme [c0bf] + H+ [c0bf] + Phosphate [c0bf]
   Genes: unknown gene

167. Butyrate transport via proton symport, reversible
   H+ [c0bf] + Butyrate [c0bf] → Butyrate [extracellular space] + H+ [extracellular space]

168. rxn N2 TRANS 2
   N2 [extracellular space] ⇌ N2 [c0bf]

169. rxn CELB TRANS 2
   CELB [extracellular space] → CELB [c0bf] Closed in the default model.

170. Community_biomass
   0.5 Biomass [c0ra] + 0.5 Biomass [c0bf] → Biomass [cytosol]

171. Copper transport via ABC system
   Cu2+ [extracellular space] + H2O [c0ra] + ATP [c0ra] → Cu2+ [c0ra] + ADP [c0ra] + Phosphate [c0ra] + H+ [c0ra]
   Genes: fig|6666666.1104744.peg.4022 or fig|6666666.1104744.peg.2549 or fig|6666666.1104744.peg.2270 or fig|6666666.1104744.peg.1163 or fig|6666666.1104744.peg.2171 or fig|6666666.1104744.peg.1701

172. Copper transporting ATPase, EC 3.6.3.-, 3.6.3.4, 3.A.3.-.-
   H2O [c0ra] + ATP [c0ra] + Cu2+ [c0ra] → ADP [c0ra] + Phosphate [c0ra] + Cu2+ [extracellular space] + H+ [c0ra]
   Genes: fig|6666666.1104744.peg.4022 or fig|6666666.1104744.peg.2549 or fig|6666666.1104744.peg.2270 or fig|6666666.1104744.peg.1163 or fig|6666666.1104744.peg.2171 or fig|6666666.1104744.peg.1701

173. Copper transport via ABC system
   H2O [c0bf] + ATP [c0bf] + Cu2+ [extracellular space] → Cu2+ [c0bf] + ADP [c0bf] + Phosphate [c0bf] + H+ [c0bf]
   Genes: fig|6666666.1032887.peg.1150 or fig|6666666.1032887.peg.3390 or fig|6666666.1032887.peg.3184 or fig|6666666.1032887.peg.83

174. Copper transporting ATPase, EC 3.6.3.-, 3.6.3.4, 3.A.3.-.-
   H2O [c0bf] + ATP [c0bf] + Cu2+ [c0bf] → ADP [c0bf] + Phosphate [c0bf] + Cu2+ [extracellular space] + H+ [c0bf]
   Genes: fig|6666666.1032887.peg.3184 or fig|6666666.1032887.peg.83 or fig|6666666.1032887.peg.1150 or fig|6666666.1032887.peg.3390

175. Mg2 plus importing ATPase, EC 3.6.3.2, 7.2.2.m
   Mg [extracellular space] + H2O [c0ra] + ATP [c0ra] → Mg [c0ra] + ADP [c0ra] + Phosphate [c0ra] + H+ [c0ra]
   Genes: unknown gene

176. magnesium transport in/out via permease (no H+), EC 1.A.35.-.-
   Mg [c0ra] ⇌ Mg [extracellular space]
   Genes: fig|6666666.1104744.peg.452

177. Mg2 plus importing ATPase, EC 3.6.3.2, 7.2.2.m
   H2O [c0bf] + ATP [c0bf] + Mg [extracellular space] → Mg [c0bf] + ADP [c0bf] + Phosphate [c0bf] + H+ [c0bf]
   Genes: unknown gene

178. magnesium transport in/out via permease (no H+), EC 1.A.35.-.-
   Mg [c0bf] ⇌ Mg [extracellular space]
   Genes: fig|6666666.1032887.peg.1992

179. monosaccharide transporting ATPase, EC 3.6.3.17
   D-Ribose [extracellular space] + H2O [c0bf] + ATP [c0bf] → ADP [c0bf] + Phosphate [c0bf] + H+ [c0bf] + D-Ribose [c0bf]
   Genes: unknown genes and (fig|6666666.1032887.peg.3711)

180. D-ribose transport out via ABC system, EC 3.A.1.2.-
   H2O [c0bf] + ATP [c0bf] + D-Ribose [c0bf] → ADP [c0bf] + Phosphate [c0bf] + H+ [c0bf] + D-Ribose [extracellular space]
   Genes: unknown genes and (fig|6666666.1032887.peg.3711)

Subsystem: Transport